Transport, Outer Membrane Porin in an organism or community that the file does not name
Subsystem of draft (petemeng/metagenomics-best-practices), a genome-scale metabolic model of an organism or community that the file does not name. It holds 63 reactions and 4 genes.
The model file names no subsystems; reactions are grouped by the subsystem or pathway that their identifiers have in BiGG, VMH, KEGG or MetaCyc, so a group may be only a fragment of its pathway.

1. 4-hydroxy-benzyl alcohol transport via diffusion (extracellular to periplasm)
   4-Hydroxy-benzyl alcohol [extracellular space] ⇌ 4-Hydroxy-benzyl alcohol [periplasm]
   Genes: SGB_021__k141_37359_3

2. Acetate transport via diffusion (extracellular to periplasm)
   Acetate [extracellular space] ⇌ Acetate [periplasm]
   Genes: SGB_021__k141_37359_3

3. Calcium (Ca+2) transport via diffusion (extracellular to periplasm), EC 3.6.3.8
   Calcium [extracellular space] ⇌ Calcium [periplasm]
   Genes: SGB_021__k141_37359_3

4. Cadmium (Cd+2) transport via diffusion (extracellular to periplasm)
   Cadmium [extracellular space] ⇌ Cadmium [periplasm]
   Genes: SGB_021__k141_37359_3

5. CO2 transport via diffusion (extracellular to periplasm)
   CO2 [extracellular space] ⇌ CO2 [periplasm]
   Genes: SGB_021__k141_37359_3 (can also be spontaneous)

6. Cobalt (Co+2) transport via diffusion (extracellular to periplasm)
   Co2+ [extracellular space] ⇌ Co2+ [periplasm]
   Genes: SGB_021__k141_37359_3

7. Copper (Cu+2) transport via diffusion (extracellular to periplasm)
   Copper [extracellular space] ⇌ Copper [periplasm]
   Genes: SGB_021__k141_37359_3

8. Ethanol transport via diffusion (extracellular to periplasm)
   Ethanol [extracellular space] ⇌ Ethanol [periplasm]
   Genes: SGB_021__k141_37359_3

9. Iron (II) transport via diffusion (extracellular to periplasm)
   Fe2+ [extracellular space] ⇌ Fe2+ [periplasm]
   Genes: SGB_021__k141_37359_3 or SGB_021__k141_47403_6

10. Iron (III) transport via diffusion (extracellular to periplasm)
   Iron (Fe3+) [extracellular space] ⇌ Iron (Fe3+) [periplasm]
   Genes: SGB_021__k141_37359_3

11. Formate transport via diffusion (extracellular to periplasm)
   Formate [extracellular space] ⇌ Formate [periplasm]
   Genes: SGB_021__k141_37359_3

12. Glycerol transport via diffusion (extracellular to periplasm)
   Glycerol [extracellular space] ⇌ Glycerol [periplasm]
   Genes: SGB_021__k141_37359_3

13. Hydrogen peroxide transport via diffusion (external)
   Hydrogen peroxide [extracellular space] ⇌ Hydrogen peroxide [periplasm]
   Genes: none (spontaneous)

14. H2O transport via diffusion (extracellular to periplasm)
   H2O [extracellular space] ⇌ H2O [periplasm]
   Genes: SGB_021__k141_37359_3 (can also be spontaneous)

15. Hydrogen transport via diffusion (extracellular to periplasm)
   Hydrogen [extracellular space] ⇌ Hydrogen [periplasm]
   Genes: SGB_021__k141_37359_3

16. Hypoxanthine transport via diffusion (extracellular to periplasm)
   Hypoxanthine [extracellular space] ⇌ Hypoxanthine [periplasm]
   Genes: SGB_021__k141_37359_3

17. Proton transport via diffusion (extracellular to periplasm)
   H+ [extracellular space] ⇌ H+ [periplasm]
   Genes: SGB_021__k141_37359_3

18. L-isoleucine transport via diffusion (extracellular to periplasm)
   L-Isoleucine [extracellular space] ⇌ L-Isoleucine [periplasm]
   Genes: SGB_021__k141_37359_3

19. Potassium transport via diffusion (extracellular to periplasm)
   Potassium [extracellular space] ⇌ Potassium [periplasm]
   Genes: SGB_021__k141_37359_3

20. L-leucine transport via diffusion (extracellular to periplasm)
   L-Leucine [extracellular space] ⇌ L-Leucine [periplasm]
   Genes: SGB_021__k141_37359_3

21. L-lysine transport via diffusion (extracellular to periplasm)
   L-Lysine [extracellular space] ⇌ L-Lysine [periplasm]
   Genes: SGB_021__k141_37359_3

22. Methanol transport via diffusion (extracellular to periplasm)
   Methanol [extracellular space] ⇌ Methanol [periplasm]
   Genes: SGB_021__k141_37359_3 (can also be spontaneous)

23. Magnesium (Mg+2) transport via diffusion (extracellular to periplasm)
   Magnesium [extracellular space] ⇌ Magnesium [periplasm]
   Genes: SGB_021__k141_21023_2 or SGB_021__k141_37359_3

24. Manganese (Mn+2) transport via diffusion (extracellular to periplasm)
   Manganese [extracellular space] ⇌ Manganese [periplasm]
   Genes: SGB_021__k141_37359_3

25. Sodium transport via diffusion (extracellular to periplasm)
   Sodium [extracellular space] ⇌ Sodium [periplasm]
   Genes: SGB_021__k141_37359_3

26. Ammonia transport via diffusion (extracellular to periplasm)
   Ammonium [extracellular space] ⇌ Ammonium [periplasm]
   Genes: SGB_021__k141_37359_3 (can also be spontaneous)

27. Nickel transport via diffusion (extracellular to periplasm)
   Nickel [extracellular space] ⇌ Nickel [periplasm]
   Genes: SGB_021__k141_37359_3

28. Nitrite transport via diffusion (extracellular to periplasm)
   Nitrite [extracellular space] ⇌ Nitrite [periplasm]
   Genes: SGB_021__k141_37359_3

29. Nitrate transport via diffusion (extracellular to periplasm)
   Nitrate [extracellular space] ⇌ Nitrate [periplasm]
   Genes: SGB_021__k141_37359_3

30. Oxygen transport via diffusion (extracellular to periplasm)
   O2 [extracellular space] ⇌ O2 [periplasm]
   Genes: none (spontaneous)

31. Octanoate transport via diffusion (extracellular to periplasm)
   Octanoate (n-C8:0) [extracellular space] ⇌ Octanoate (n-C8:0) [periplasm]
   Genes: SGB_021__k141_54039_6

32. Phosphate transport via diffusion (extracellular to periplasm)
   Phosphate [extracellular space] ⇌ Phosphate [periplasm]
   Genes: SGB_021__k141_37359_3

33. Sulfite transport via diffusion (extracellular to periplasm)
   Sulfite [extracellular space] ⇌ Sulfite [periplasm]
   Genes: SGB_021__k141_37359_3

34. Sulfate transport via diffusion (extracellular to periplasm)
   Sulfate [extracellular space] ⇌ Sulfate [periplasm]
   Genes: SGB_021__k141_37359_3

35. Thiosulfate transport via diffusion (extracellular to periplasm)
   Thiosulfate [extracellular space] ⇌ Thiosulfate [periplasm]
   Genes: SGB_021__k141_37359_3

36. L-valine transport via diffusion (extracellular to periplasm)
   L-Valine [extracellular space] ⇌ L-Valine [periplasm]
   Genes: SGB_021__k141_37359_3

37. Zinc (Zn+2) transport via diffusion (extracellular to periplasm)
   Zinc [extracellular space] ⇌ Zinc [periplasm]
   Genes: SGB_021__k141_37359_3

Boundary reactions, extracellular space, both ways: L-alanine-D-glutamate-meso-2,6-diaminoheptanedioate; 2-Aminoethylphosphonate; Arsenite; N,N'-diacetylchitobiose; Chloramphenicol; Cytidine; Deoxyguanosine; Deoxyinosine; Doxorubicin; D-Xylonate; D-Fructose; Fusidic acid; D-Glucose; Glycerol 2-phosphate; Glycolate; Guanosine; Hydrogen sulfide; Indole; Myo-Inositol; D-Ribose; Selenate; Thymidine; Tetracycline; Xanthosine; D-Xylose.

Boundary reactions, extracellular space, leaves the system: N-Acetylmuramate.